Terpenoid backbone biosynthesis in an organism or community that the file does not name
Subsystem of Bifidobacterium_SEED_model (itsamit/BovineGut), a genome-scale metabolic model of an organism or community that the file does not name. It holds 15 reactions and 7 genes.
The model file names no subsystems; reactions are grouped by the subsystem or pathway that their identifiers have in BiGG, VMH, KEGG or MetaCyc, so a group may be only a fragment of its pathway.

1. 1-Deoxy-D-xylulose-5-phosphate isomeroreductase (rxn03958_c0), EC 1.1.1.267
   NADP + 2-C-methyl-D-erythritol4-phosphate <-> NADPH + H+ + 1-deoxy-D-xylulose5-phosphate  (cytosol_0)
   Genes: fig|6666666.1104739.peg.656

2. ATP:(R)-mevalonate 5-phosphotransferase (rxn01607_c0), EC 2.7.1.36
   ATP + Mevalonic acid <-> ADP + H+ + 5-phosphomevalonate  (cytosol_0)
   Genes: fig|6666666.1104739.peg.570

3. CTP: 2-C-Methyl-D-erythritol 4-phosphate cytidylyltransferase (rxn03907_c0), EC 2.7.7.60
   CTP + 2-C-methyl-D-erythritol4-phosphate <-> PPi + 4--cytidine5-diphospho-2-C-methyl-D-erythritol  (cytosol_0)
   Genes: fig|6666666.1104739.peg.999

4. ATP 4 Cytidine 5 diphospho 2 C methyl D erythritol 2 phosphotransferase (rxn03908_c0), EC 2.7.1.148
   ATP + 4--cytidine5-diphospho-2-C-methyl-D-erythritol <-> ADP + H+ + 2-phospho-4--cytidine5-diphospho-2-C-methyl-D-erythritol  (cytosol_0)
   Genes: fig|6666666.1104739.peg.1119

5. 2 Phospho 4 cytidine 5 diphospho 2 C methyl D erythritol CMP lyase cyclizing (rxn03910_c0), EC 4.6.1.12
   2-phospho-4--cytidine5-diphospho-2-C-methyl-D-erythritol <-> CMP + 2-C-methyl-D-erythritol2-4-cyclodiphosphate  (cytosol_0)
   Genes: fig|6666666.1104739.peg.137

6. (E)-4-hydroxy-3-methylbut-2-en-1-yl-diphosphate:oxidized ferredoxinoxidoreductase (hydrating) (rxn14070_c0), EC 1.17.7.1
   2 H+ + 2-C-methyl-D-erythritol2-4-cyclodiphosphate + 2 Reducedferredoxin -> H2O + 1-Hydroxy-2-methyl-2-butenyl 4-diphosphate + 2 Oxidizedferredoxin  (cytosol_0)

7. dimethyallyl diphosphate:NADP+ oxidoreductase (rxn04996_c0), EC 1.17.1.2
   NADPH + H+ + 1-Hydroxy-2-methyl-2-butenyl 4-diphosphate -> H2O + NADP + DMAPP  (cytosol_0)
   Genes: fig|6666666.1104739.peg.556 Closed in the default model.

8. Dimethylallyl-diphosphate:isopentenyl-diphosphate (rxn01213_c0), EC 2.5.1.1
   Isopentenyldiphosphate + DMAPP <-> PPi + H+ + Geranyldiphosphate  (cytosol_0)
   Genes: unknown gene and (fig|6666666.1104739.peg.484) and unknown genes

9. Geranyl-diphosphate:isopentenyl-diphosphate geranyltrans-transferase (rxn01466_c0), EC 2.5.1.10
   Isopentenyldiphosphate + Geranyldiphosphate <-> PPi + H+ + Farnesyldiphosphate  (cytosol_0)
   Genes: unknown genes and (fig|6666666.1104739.peg.484)

10. trans trans Farnesyl diphosphate isopentenyl diphosphate farnesyltranstransferase (rxn01486_c0), EC 2.5.1.29
   Isopentenyldiphosphate + Farnesyldiphosphate -> PPi + H+ + Geranylgeranyl diphosphate  (cytosol_0)
   Genes: fig|6666666.1104739.peg.484 Closed in the default model.

11. Undecaprenyl diphosphate synthase (rxn09345_c0), EC 2.5.1.31
   Farnesyldiphosphate + 8 Isopentenyldiphosphate <-> 8 H+ + Bactoprenyl diphosphate + 8 PPi  (cytosol_0)
   Genes: unknown gene

12. Isopentenyl-diphosphate delta3-delta2-isomerase (rxn00830_c0), EC 5.3.3.2
   DMAPP <-> Isopentenyldiphosphate  (cytosol_0)
   Genes: unknown gene

13. 1-hydroxy-2-methyl-2-(E)-butenyl 4-diphosphate reductase (dmpp) (rxn08352_c0), EC 1.17.1.2
   NADH + H+ + 1-Hydroxy-2-methyl-2-butenyl 4-diphosphate -> H2O + NAD + DMAPP  (cytosol_0)
   Genes: fig|6666666.1104739.peg.556

14. isopentenyl diphosphate NAD plus oxidoreductase (rxn08756_c0), EC 1.17.1.2
   NADH + H+ + 1-Hydroxy-2-methyl-2-butenyl 4-diphosphate -> H2O + NAD + Isopentenyldiphosphate  (cytosol_0)
   Genes: fig|6666666.1104739.peg.556 Closed in the default model.

15. isopentenyl-diphosphate:NAD(P)+ oxidoreductase (rxn04113_c0), EC 1.17.1.2
   H+ + 1-Hydroxy-2-methyl-2-butenyl 4-diphosphate + 2 Reducedferredoxin -> H2O + Isopentenyldiphosphate + 2 Oxidizedferredoxin  (cytosol_0)
   Genes: fig|6666666.1104739.peg.556